AGORA2 Bacteroides sp HPS0048: Vitamin B12 metabolism
Organism: Bacteroides sp HPS0048
6 reactions.

- ATP + Cobinamide + proton ⇌ Adenosyl cobinamide + triphosphate(5-) in the cytosol. Cobinamide adenyltransferase (EC 2.5.1.17), no gene assigned.
- Adenosyl cobinamide + ATP → Adenosyl cobinamide phosphate + ADP + proton in the cytosol. Adenosyl cobinamide kinase (EC 2.7.1.156), no gene assigned.
- Adenosyl cobinamide phosphate + GTP + proton → Adenosine-GDP-cobinamide + Diphosphate in the cytosol. Adenosyl cobinamide phosphate guanyltransferase (EC 2.7.1.156), no gene assigned.
- Adenosine-GDP-cobinamide + N1-(alpha-D-ribosyl)-5,6-dimethylbenzimidazole → Adenosylcobalamin + GMP + proton in the cytosol. Adenosylcobalamin 5-phosphate synthase (EC 3.1.3.73), no gene assigned.
- 2 S-Adenosyl-L-methionine + Coproporphyrinogen III → 2 Carbon dioxide + 2 5-Deoxyadenosine + 2 L-methionine + Protoporphyrinogen IX in the cytosol. Oxygen Independent coproporphyrinogen-III oxidase (EC 1.3.99.22), no gene assigned.
- N1-(5-Phospho-alpha-D-ribosyl)-5,6-dimethylbenzimidazole + Water → hydrogenphosphate + N1-(alpha-D-ribosyl)-5,6-dimethylbenzimidazole in the cytosol. alpha-ribazole 5-phosphate phosphatase (EC 3.1.3.-), no gene assigned.